Glycolysis / Gluconeogenesis in an organism or community that the file does not name
Subsystem of NL_bin_6_pep (JianfengLiu1/Biohydrogen_GEMs_iMeta), a genome-scale metabolic model of an organism or community that the file does not name. It holds 13 reactions and 17 genes.
The model file names no subsystems; reactions are grouped by the subsystem or pathway that their identifiers have in BiGG, VMH, KEGG or MetaCyc, so a group may be only a fragment of its pathway.

1. Glycine-cleavage complex, EC 1.8.1.4
   Dihydrolipolprotein H2S2X + NAD+ → H+ + Lipoylprotein S2X + NADH  (cytosol)
   Genes: NL_bin_6_GM001008 or (NL_bin_6_GM000502 and NL_bin_6_GM000503) or (NL_bin_6_GM000412 and NL_bin_6_GM000502 and NL_bin_6_GM000503)

2. Hexokinase (D-glucose:ATP), EC 2.7.1.1, 2.7.1.2
   ATP + D-Glucose → ADP + D-Glucose 6-phosphate + H+  (cytosol)
   Genes: NL_bin_6_GM001527

3. Glucose-6-phosphate isomerase, EC 5.3.1.9
   D-Glucose 6-phosphate ⇌ D-Fructose 6-phosphate  (cytosol)
   Genes: NL_bin_6_GM000649

4. Fructose 6-phosphate aldolase, EC 4.1.2
   D-Fructose 6-phosphate ⇌ Dihydroxyacetone + Glyceraldehyde 3-phosphate  (cytosol)

5. Fructose-bisphosphate aldolase, EC 4.1.2.13
   D-Fructose 1,6-bisphosphate ⇌ Dihydroxyacetone phosphate + Glyceraldehyde 3-phosphate  (cytosol)
   Genes: NL_bin_6_GM001207

6. Triose-phosphate isomerase, EC 5.3.1.1
   Dihydroxyacetone phosphate ⇌ Glyceraldehyde 3-phosphate  (cytosol)
   Genes: NL_bin_6_GM001589

7. Glyceraldehyde-3-phosphate dehydrogenase, EC 1.2.1.12, 1.2.1.59
   Glyceraldehyde 3-phosphate + NAD+ + Phosphate ⇌ 3-Phospho-D-glyceroyl phosphate + H+ + NADH  (cytosol)
   Genes: NL_bin_6_GM001208

8. Glyceraldehyde-3-phosphate dehydrogenase (NAD(P)+) (phosphorylating), EC 1.2.1.13, 1.2.1.59
   3-Phospho-D-glyceroyl phosphate + H+ + NADPH → Glyceraldehyde 3-phosphate + NADP+ + Phosphate  (cytosol)
   Genes: NL_bin_6_GM001208

9. Phosphoglycerate kinase, EC 2.7.2.3
   3-Phospho-D-glycerate + ATP ⇌ 3-Phospho-D-glyceroyl phosphate + ADP  (cytosol)
   Genes: NL_bin_6_GM001099 or NL_bin_6_GM001589

10. Phosphofructokinase, EC 2.7.1.11
   ATP + D-Fructose 6-phosphate → ADP + D-Fructose 1,6-bisphosphate + H+  (cytosol)
   Genes: NL_bin_6_GM000608

11. Pyruvate dehydrogenase, EC 1.2.1.51, 1.2.4.1, 1.8.1.4, 2.3.1.12
   CoA + NAD+ + Pyruvate → Acetyl-CoA + CO2 + NADH  (cytosol)
   Genes: NL_bin_6_GM001008 or (NL_bin_6_GM001009 and NL_bin_6_GM001010 and NL_bin_6_GM001011) or (NL_bin_6_GM001008 and NL_bin_6_GM001009 and NL_bin_6_GM001010 and NL_bin_6_GM001011)

12. Phosphoglycerate mutase, EC 5.4.2.1, 5.4.2.11, 5.4.2.12
   D-Glycerate 2-phosphate ⇌ 3-Phospho-D-glycerate  (cytosol)
   Genes: NL_bin_6_GM000176

13. Pyruvate-ferredoxin oxidoreductase, EC 1.2.7.1, 1.2.7.11
   CoA + 2 Oxidized ferredoxin + Pyruvate → Acetyl-CoA + CO2 + 2 Reduced ferredoxin + H+  (cytosol)
   Genes: NL_bin_6_GM001209 or (NL_bin_6_GM000979 and NL_bin_6_GM001209)

Genes: NL_bin_6_GM001207, NL_bin_6_GM001208, NL_bin_6_GM001008, NL_bin_6_GM000502, NL_bin_6_GM000503, NL_bin_6_GM000412, NL_bin_6_GM001527, NL_bin_6_GM001009, NL_bin_6_GM001010, NL_bin_6_GM001011, NL_bin_6_GM000608, NL_bin_6_GM000649, NL_bin_6_GM001099, NL_bin_6_GM001589, NL_bin_6_GM000176, NL_bin_6_GM001209, NL_bin_6_GM000979